# Cardiolipin Biosynthesis CL(16:0/20:4(5Z,8Z,11Z,14Z)/22:6(4Z,7Z,10Z,13Z,16Z,19Z)/20:4(5Z,8Z,11Z,14Z)) (SMP0027344, PW028221)

Organism: Homo sapiens
Category: Metabolite Pathway / Metabolic

## Summary
Cardiolipin (CL) is an important component of the inner mitochondrial membrane where it constitutes about 20% of the total lipid composition. It is essential for the optimal function of numerous enzymes that are involved in mitochondrial energy metabolism. (Wikipedia) Cardiolipin biosynthesis occurs mainly in the mitochondria, but there also exists an alternative synthesis route for CDP-diacylglycerol that takes place in the endoplasmic reticulum. This second route may supplement this pathway. All membrane-localized enzymes are coloured dark green in the image. First, dihydroxyacetone phosphate (or glycerone phosphate) from glycolysis is used by the cytosolic enzyme glycerol-3-phosphate dehydrogenase [NAD(+)] to synthesize sn-glycerol 3-phosphate. Second, the mitochondrial outer membrane enzyme glycerol-3-phosphate acyltransferase esterifies an acyl-group to the sn-1 position of sn-glycerol 3-phosphate to form 1-acyl-sn-glycerol 3-phosphate (lysophosphatidic acid or LPA). Third, the enzyme 1-acyl-sn-glycerol-3-phosphate acyltransferase converts LPA into phosphatidic acid (PA or 1,2-diacyl-sn-glycerol 3-phosphate) by esterifying an acyl-group to the sn-2 position of the glycerol backbone. PA is then transferred to the inner mitochondrial membrane to continue cardiolipin synthesis. Fourth, magnesium-dependent phosphatidate cytidylyltransferase catalyzes the conversion of PA into CDP-diacylglycerol. Fifth, CDP-diacylglycerol--glycerol-3-phosphate 3-phosphatidyltransferase synthesizes phosphatidylglycerophosphate (PGP). Sixth, phosphatidylglycerophosphatase and protein-tyrosine phosphatase dephosphorylates PGP to form phosphatidylglycerol (PG). Last, cardiolipin synthase catalyzes the synthesis of cardiolipin by transferring a phosphatidyl group from a second CDP-diacylglycerol to PG. It requires a divalent metal cation cofactor.

## Steps
1. NADH + Dihydroxyacetone phosphate + Hydrogen Ion => NAD + Glycerol 3-phosphate; catalyst: Glycerol-3-phosphate dehydrogenase [NAD(+)], cytoplasmic (GPD1)
2. Palmityl-CoA + Glycerol 3-phosphate => Coenzyme A + LPA(16:0/0:0); catalyst: Glycerol-3-phosphate acyltransferase 1, mitochondrial (GPAM)
3. Arachidonyl-CoA + LPA(16:0/0:0) => Coenzyme A + PA(16:0/20:4(5Z,8Z,11Z,14Z)); catalyst: 1-acyl-sn-glycerol-3-phosphate acyltransferase epsilon (AGPAT5)
4. Cytidine triphosphate + PA(16:0/20:4(5Z,8Z,11Z,14Z)) => CDP-DG(16:0/20:4(5Z,8Z,11Z,14Z)) + Pyrophosphate; catalyst: Phosphatidate cytidylyltransferase 2 (CDS2); EC 2.7.7.41
5. CDP-DG(16:0/20:4(5Z,8Z,11Z,14Z)) + Glycerol 3-phosphate => Cytidine monophosphate + PGP(16:0/20:4(5Z,8Z,11Z,14Z)); catalyst: CDP-diacylglycerol--glycerol-3-phosphate 3-phosphatidyltransferase, mitochondrial (PGS1); EC 2.7.8.5
6. Water + PGP(16:0/20:4(5Z,8Z,11Z,14Z)) => PG(16:0/20:4(5Z,8Z,11Z,14Z)) + Phosphate; catalyst: Phosphatidylglycerophosphatase and protein-tyrosine phosphatase 1 (PTPMT1)
7. PG(16:0/20:4(5Z,8Z,11Z,14Z)) + CDP-DG(22:6(4Z,7Z,10Z,13Z,16Z,19Z)/20:4(5Z,8Z,11Z,14Z)) => Cytidine monophosphate + CL(16:0/20:4(5Z,8Z,11Z,14Z)/22:6(4Z,7Z,10Z,13Z,16Z,19Z)/20:4(5Z,8Z,11Z,14Z)); catalyst: Cardiolipin synthase (CRLS1)

## Linked pathways
Glycolysis via Dihydroxyacetone phosphate

## Proteins
Phosphatidate cytidylyltransferase 2 (CDS2, O95674); Cardiolipin synthase (CRLS1, Q9UJA2); CDP-diacylglycerol--glycerol-3-phosphate 3-phosphatidyltransferase, mitochondrial (PGS1, Q32NB8); Glycerol-3-phosphate acyltransferase 1, mitochondrial (GPAM, Q9HCL2); Glycerol-3-phosphate dehydrogenase [NAD(+)], cytoplasmic (GPD1, P21695); Phosphatidylglycerophosphatase and protein-tyrosine phosphatase 1 (PTPMT1, Q8WUK0); 1-acyl-sn-glycerol-3-phosphate acyltransferase epsilon (AGPAT5, Q9NUQ2)

## Metabolites
Arachidonyl-CoA; CDP-DG(16:0/20:4(5Z,8Z,11Z,14Z)); CDP-DG(22:6(4Z,7Z,10Z,13Z,16Z,19Z)/20:4(5Z,8Z,11Z,14Z)); CL(16:0/20:4(5Z,8Z,11Z,14Z)/22:6(4Z,7Z,10Z,13Z,16Z,19Z)/20:4(5Z,8Z,11Z,14Z)); Coenzyme A; Cytidine monophosphate; Cytidine triphosphate; Dihydroxyacetone phosphate; Glycerol 3-phosphate; Hydrogen Ion; LPA(16:0/0:0); NAD; NADH; PA(16:0/20:4(5Z,8Z,11Z,14Z)); PG(16:0/20:4(5Z,8Z,11Z,14Z)); PGP(16:0/20:4(5Z,8Z,11Z,14Z)); Palmityl-CoA; Phosphate; Pyrophosphate; Water

## References
PMID 16678169, PMID 21173190, PMID 22409430, PMID 18238778, PMID 16460752, PMID 24549054, PMID 7772607, PMID 14702039, PMID 17974005